AGORA2 Escherichia coli TA007: Purine catabolism
Organism: Escherichia coli TA007
14 reactions and 16 genes.

reaction | equation | compartment | EC | gene rule | PMID
5aizc decarboxylase | 5-amino-1-(5-phospho-D-ribosyl)imidazole-4-carboxylate + H+ -> 5-amino-1-(5-phospho-D-ribosyl)imidazole + CO2 | cytosol | 4.1.1.21 | (ERHG_RS15120 and ERHG_RS15115) or ERHG_RS15120 or ERHG_RS15115 | -
Adenosine Deaminase | Adenosine + H2O + H+ -> Inosine + Ammonium | cytosol | 3.5.4.4 | ERHG_RS22695 | -
Purine-Nucleoside Phosphorylase (Inosine) | Inosine + phosphate <-> Hypoxanthine + alpha-D-Ribose 1-phosphate | cytosol | 2.4.2.1, 2.4.2.15 | ERHG_RS09135 | -
Purine-Nucleoside Phosphorylase (Deoxyinosine) | Deoxyinosine + phosphate <-> 2-Deoxy-D-ribose 1-phosphate + Hypoxanthine | cytosol | 2.4.2.1, 2.4.2.4 | ERHG_RS09135 | -
Purine-Nucleoside Phosphorylase (Deoxyadenosine) | 2-deoxyadenosine + phosphate <-> 2-Deoxy-D-ribose 1-phosphate + Adenine | cytosol | 2.4.2.1 | ERHG_RS09135 | -
Purine-Nucleoside Phosphorylase (Deoxyguanosine) | Deoxyguanosine + phosphate <-> 2-Deoxy-D-ribose 1-phosphate + Guanine | cytosol | 2.4.2.1, 2.4.2.4 | ERHG_RS09135 | -
Guanine Deaminase | Guanine + H2O + H+ -> Ammonium + Xanthine | cytosol | 3.5.4.3 | ERHG_RS12865 | -
Xanthine phosphoribosyltransferase, reversible | Diphosphate + Xanthosine 5-phosphate <-> 5-Phospho-alpha-D-ribose 1-diphosphate + Xanthine | cytosol | 2.4.2.22, 2.4.2.8 | ERHG_RS08475 or ERHG_RS16410 | -
Xanthine:NAD+ Oxidoreductase | H2O + NAD+ + Xanthine -> H+ + NADH + Urate | cytosol | 1.17.1.4 | ERHG_RS16225 or (ERHG_RS12800 and ERHG_RS12795 and ERHG_RS12790) | -
Purine-Nucleoside Phosphorylase (Guanosine) | Guanosine + phosphate <-> Guanine + alpha-D-Ribose 1-phosphate | cytosol | 2.4.2.1, 2.4.2.15 | ERHG_RS09135 | -
adenosine hydrolase | Adenosine + H2O -> Adenine + D-ribose | cytosol | 3.2.2.8 | ERHG_RS18565 or ERHG_RS01270 or ERHG_RS08910 | -
allantoinase | Allantoin + H2O -> allantoate + H+ | cytosol | 3.5.2.5 | ERHG_RS15170 | -
ureidoglycolate dehydrogenase | NAD+ + (-)-Ureidoglycolate -> H+ + NADH + Oxalureate | cytosol | 1.1.1.154 | ERHG_RS15145 | -
(S)-urdglyc[c]:nad[c]P+ oxidoreductase | NADP+ + (-)-Ureidoglycolate <-> H+ + NADPH + Oxalureate | cytosol | 1.1.1.154 | ERHG_RS15145 | -